One subsystem of AGORA2 Escherichia coli p0305293 6, a genome-scale metabolic model of Escherichia coli p0305293 6, version 2.01: 14 reactions and 13 genes.

1. 3,4-Dihydroxy-2-butanone-4-phosphate synthase, EC 4.1.99.12
   D-ribulose 5-phosphate(2-) → 3,4-dihydroxy-2-butanone 4-phosphate + Formate + proton  (cytosol)
   Genes: 1116094.3.3169_6.peg

2. riboflavin synthase, EC 2.5.1.9
   4-(1-D-Ribitylamino)-5-aminouracil + 3,4-dihydroxy-2-butanone 4-phosphate → 6,7-Dimethyl-8-(1-D-ribityl)lumazine + 2 Water + hydrogenphosphate  (cytosol)
   Genes: 1116094.3.387_8.peg

3. riboflavin synthase, EC 2.5.1.9
   2 6,7-Dimethyl-8-(1-D-ribityl)lumazine → 4-(1-D-Ribitylamino)-5-aminouracil + Riboflavin  (cytosol)
   Genes: 1116094.3.4939_10.peg

4. Riboflavin Kinase, EC 2.7.1.26
   ATP + Riboflavin → ADP + FMN + proton  (cytosol)
   Genes: 1116094.3.15_19_17.peg

5. FMN Adenylyltransferase, EC 2.7.7.2
   ATP + FMN + proton → Flavin adenine dinucleotide oxidized + Diphosphate  (cytosol)
   Genes: 1116094.3.15_19_17.peg

6. FMN reductase, EC 1.5.1.29
   FMN + proton + Nicotinamide adenine dinucleotide - reduced → Reduced FMN + Nicotinamide adenine dinucleotide  (cytosol)
   Genes: ECP03052936_RS18575

7. diaminohydroxyphosphoribosylaminopryrimidine deaminase (25drapp), EC 3.5.4.26
   2,5-Diamino-6-(ribosylamino)-4-(3H)-pyrimidinone 5-phosphate + Water + proton → 5-Amino-6-(5-phosphoribosylamino)uracil + Ammonium  (cytosol)
   Genes: 1116094.3.386_2_5.peg

8. 5-amino-6-(5-phosphoribosylamino)uracil reductase, EC 1.1.1.193
   5-Amino-6-(5-phosphoribosylamino)uracil + proton + Nicotinamide adenine dinucleotide phosphate - reduced → 5-Amino-6-(5-phosphoribitylamino)uracil + Nicotinamide adenine dinucleotide phosphate  (cytosol)
   Genes: 1116094.3.386_2_5.peg

9. pyrimidine phosphatase, EC 3.1.3.-
   5-Amino-6-(5-phosphoribitylamino)uracil + Water → 4-(1-D-Ribitylamino)-5-aminouracil + hydrogenphosphate  (cytosol)

10. Ferroxidase, EC 1.16.3.1
   4 Fe2+ + 4 proton + O2 → 4 Fe3+ + 2 Water  (cytosol)
   Genes: ECP03052936_RS19330

11. GTP cyclohydrolase II, EC 3.5.4.25
   GTP + 3 Water → 2,5-Diamino-6-hydroxy-4-(5-phosphoribosylamino)-pyrimidine + Formate + 2 proton + Diphosphate  (cytosol)
   Genes: 1116094.3.1399.peg

12. diaminohydroxyphosphoribosylaminopyrimidine deaminase, EC 3.5.4.26
   2,5-Diamino-6-hydroxy-4-(5-phosphoribosylamino)-pyrimidine + Water + proton → 5-Amino-6-(5-phosphoribosylamino)uracil + Ammonium  (cytosol)
   Genes: ECP03052936_RS21340 and ECP03052936_RS21340

13. GTP diphosphokinase, EC 2.7.6.5
   ATP + GTP → AMP + Guanosine 3-diphosphate 5-triphosphate + proton  (cytosol)
   Genes: ECP03052936_RS10030 or ECP03052936_RS05840

14. 5-Nucleotidase (dTMP), EC 3.1.3.35, 3.1.3.5, 3.1.3.89
   Water + NMN → hydrogenphosphate + N-Ribosylnicotinamide  (cytosol)
   Genes: ECP03052936_RS21035 or ECP03052936_RS0125380

Subsystem: Vitamin B2 metabolism